SRR9274987.asm1 (Gibbons-Lab/2021_microbiome_course_data): Transport, extracellular
Organism: an organism or community that the file does not name
45 reactions and 28 genes.
The model file names no subsystems; reactions are grouped by the subsystem or pathway that their identifiers have in BiGG, VMH, KEGG or MetaCyc, so a group may be only a fragment of its pathway.

1. L arabinitol transport via passive diffusion
   L Arabinitol [extracellular space] ⇌ L Arabinitol [cytosol]

2. 4 aminobutyrate reversible transport in via proton symport
   4-Aminobutanoate [extracellular space] + H+ [extracellular space] → 4-Aminobutanoate [cytosol] + H+ [cytosol]
   Genes: k141_70_59

3. Acetaldehyde reversible transport
   Acetaldehyde [extracellular space] ⇌ Acetaldehyde [cytosol]
   Genes: none (spontaneous)

4. N-acetyl-D-mannosamine transport via PTS
   N-Acetyl-D-mannosamine [extracellular space] + Phosphoenolpyruvate [cytosol] → N-Acetyl-D-mannosamine 6-phosphate [cytosol] + Pyruvate [cytosol]
   Genes: k141_25_2

5. N-acetylneuraminate proton symport
   N-Acetylneuraminate [extracellular space] + H+ [extracellular space] → N-Acetylneuraminate [cytosol] + H+ [cytosol]
   Genes: k141_67_17

6. 2 oxoglutarate reversible transport via symport
   2-Oxoglutarate [extracellular space] + H+ [extracellular space] → 2-Oxoglutarate [cytosol] + H+ [cytosol]
   Genes: k141_59_42 or k141_82_29

7. L alanine reversible transport via proton symport
   L-Alanine [extracellular space] + H+ [extracellular space] → L-Alanine [cytosol] + H+ [cytosol]
   Genes: k141_67_48

8. Alanine-Sodium symporter
   L-Alanine [extracellular space] + Sodium [extracellular space] → L-Alanine [cytosol] + Sodium [cytosol]
   Genes: k141_33_8 or k141_67_48 or k141_82_45

9. L arganine reversible transport via proton symport
   L-Arginine [extracellular space] + H+ [extracellular space] → L-Arginine [cytosol] + H+ [cytosol]
   Genes: k141_33_8 or k141_70_59

10. ARGtiDF
   L-Arginine [extracellular space] ⇌ L-Arginine [cytosol]
   Genes: k141_33_8 or k141_82_45

11. Benzoate transport (diffusion)
   Benzoate [extracellular space] ⇌ Benzoate [cytosol]
   Genes: none (spontaneous)

12. CAATPS
   ATP [cytosol] + 2 Calcium [cytosol] + H2O [cytosol] → ADP [cytosol] + 2 Calcium [extracellular space] + H+ [extracellular space] + Phosphate [cytosol]
   Genes: k141_44_87

13. CO2 transporter via diffusion
   CO2 [extracellular space] ⇌ CO2 [cytosol]
   Genes: none (spontaneous)

14. Deoxyribose transport via ABC system
   ATP [cytosol] + Deoxyribose [extracellular space] + H2O [cytosol] → ADP [cytosol] + Deoxyribose [cytosol] + H+ [cytosol] + Phosphate [cytosol]
   Genes: k141_59_61 and k141_59_64 and k141_77_46

15. Ethanolamine transport via diffusion  extracellular
   Ethanolamine [extracellular space] ⇌ Ethanolamine [cytosol]

16. Iron  II  transport
   Fe2+ [extracellular space] → Fe2+ [cytosol]
   Genes: k141_55_24

17. Glycoaldehydye reversible transport
   Glycolaldehyde [extracellular space] ⇌ Glycolaldehyde [cytosol]

18. Glyceraldehyde facilitated diffusion
   D-Glyceraldehyde [extracellular space] ⇌ D-Glyceraldehyde [cytosol]
   Genes: k141_25_3

19. Glycolate transport via diffusion
   Glycolate [extracellular space] ⇌ Glycolate [cytosol]

20. Glycerol transport via channel
   Glycerol [cytosol] ⇌ Glycerol [extracellular space]
   Genes: k141_25_3

21. Glycine reversible transport via proton symport
   Glycine [extracellular space] + H+ [extracellular space] → Glycine [cytosol] + H+ [cytosol]
   Genes: k141_67_48 or k141_67_52

22. Guanine reversible transport via proton symport
   Guanine [extracellular space] + H+ [extracellular space] → Guanine [cytosol] + H+ [cytosol]
   Genes: k141_82_61

23. H2O transport via diffusion
   H2O [extracellular space] ⇌ H2O [cytosol]
   Genes: k141_25_3 or k141_40_2 (can also be spontaneous)

24. Hypoxanthine reversible transport via proton symport
   H+ [extracellular space] + Hypoxanthine [extracellular space] → H+ [cytosol] + Hypoxanthine [cytosol]
   Genes: k141_82_61

25. Potassium reversible transport  via proton symport
   H+ [extracellular space] + Potassium [extracellular space] → H+ [cytosol] + Potassium [cytosol]
   Genes: k141_20_43 or k141_20_44 or (k141_20_43 and k141_20_44)

26. L lysine reversible transport via proton symport
   H+ [extracellular space] + L-Lysine [extracellular space] → H+ [cytosol] + L-Lysine [cytosol]
   Genes: k141_70_59

27. LYStiDF
   L-Lysine [extracellular space] ⇌ L-Lysine [cytosol]
   Genes: k141_33_8 or k141_70_25 or k141_70_59 or k141_82_45

28. Maltotetraose transport via ABC system, EC 3.6.3
   ATP [cytosol] + H2O [cytosol] + Maltotetraose [extracellular space] → ADP [cytosol] + H+ [cytosol] + Maltotetraose [cytosol] + Phosphate [cytosol]
   Genes: k141_73_4

29. Maltose transport in via proton symport
   H+ [extracellular space] + Maltose [extracellular space] → H+ [cytosol] + Maltose [cytosol]
   Genes: k141_67_17

30. D mannose transport in via proton symport
   H+ [extracellular space] + D-Mannose [extracellular space] → H+ [cytosol] + D-Mannose [cytosol]
   Genes: k141_67_17 or k141_8_6

31. Sodium proton antiporter  HNA is 11
   H+ [extracellular space] + Sodium [cytosol] → H+ [cytosol] + Sodium [extracellular space]
   Genes: k141_45_59 or k141_51_24

32. Nicotinamide acid uptake
   Nicotinamide [extracellular space] ⇌ Nicotinamide [cytosol]

33. Ammonia reversible transport
   Ammonium [extracellular space] ⇌ Ammonium [cytosol]
   Genes: k141_58_24

34. Heme transport
   Protoheme [extracellular space] ⇌ Protoheme [cytosol]

35. Phosphate reversible transport via symport
   H+ [extracellular space] + Phosphate [extracellular space] → H+ [cytosol] + Phosphate [cytosol]
   Genes: k141_65_57

36. L proline reversible transport via proton symport
   H+ [extracellular space] + L-Proline [extracellular space] → H+ [cytosol] + L-Proline [cytosol]
   Genes: k141_15_23 or k141_59_42 or k141_67_52

37. Na+/Proline-L symporter
   Sodium [extracellular space] + L-Proline [extracellular space] → Sodium [cytosol] + L-Proline [cytosol]
   Genes: k141_15_23

38. Spermidine transport in via proton antiport
   H+ [extracellular space] + Spermidine [cytosol] → H+ [cytosol] + Spermidine [extracellular space]

39. Sucrose transport in via proton symport
   H+ [extracellular space] + Sucrose [extracellular space] → H+ [cytosol] + Sucrose [cytosol]
   Genes: k141_67_17

40. Uracil transport via facilated diffusion
   Uracil [extracellular space] ⇌ Uracil [cytosol]
   Genes: k141_65_63

41. Urea transport via facilitate diffusion
   Urea [extracellular space] ⇌ Urea [cytosol]
   Genes: k141_25_3

42. Uridine transport in via proton symport
   H+ [extracellular space] + Uridine [extracellular space] → H+ [cytosol] + Uridine [cytosol]

43. Ornithine transport via diffusion
   Ornithine [extracellular space] ⇌ Ornithine [cytosol]
   Genes: k141_33_8 or k141_82_45

44. Putrescine/ornithine antiporter
   Ornithine [cytosol] + Putrescine [extracellular space] ⇌ Ornithine [extracellular space] + Putrescine [cytosol]
   Genes: k141_82_45

45. Orntithine reversible transport in via proton symport
   H+ [extracellular space] + Ornithine [extracellular space] → H+ [cytosol] + Ornithine [cytosol]
   Genes: k141_70_59